KBase model GCF_000190555.1: Lysine biosynthesis
Organism: Deinococcus proteolyticus MRP
7 reactions and 4 genes.
The model file names no subsystems; reactions are grouped by the subsystem or pathway that their identifiers have in BiGG, VMH, KEGG or MetaCyc, so a group may be only a fragment of its pathway.

reaction | equation | compartment | EC | gene rule | PMID
L-2-Aminoadipate:2-oxoglutarate aminotransferase | 2-Oxoglutarate + L-2-Aminoadipate <-> L-Glutamate + 2-Oxoadipate | cytosol | 2.6.1.39 | IO79_RS01115 | -
rxn03012 | L-2-Amino-6-oxopimelate -> H2O + H+ + tetrahydrodipicolinate | cytosol | 3.5.99.- | - | -
meso-2,6-diaminoheptanedioate carboxy-lyase (L-lysine-forming) | H+ + meso-2,6-Diaminopimelate -> CO2 + L-Lysine | cytosol | 4.1.1.20 | IO79_RS03155 and IO79_RS06880 | -
LL-2,6-diaminoheptanedioate:2-oxoglutarate aminotransferase | 2-Oxoglutarate + LL-2,6-Diaminopimelate -> H2O + L-Glutamate + H+ + tetrahydrodipicolinate | cytosol | 2.6.1.83 | IO79_RS06885 | -
UDP-N-acetylmuramoyl-L-alanyl-D-glutamate:(L)-meso-2,6-diaminoheptanedioate gamma-ligase (ADP-forming) | ATP + meso-2,6-Diaminopimelate + UDP-N-acetylmuramoyl-L-alanyl-D-glutamate -> ADP + Phosphate + H+ + UDP-N-acetylmuramoyl-L-alanyl-D-gamma-glutamyl-meso-2-6-diaminopimelate | cytosol | 6.3.2.13 | - | -
UDP-N-acetylmuramoyl-L-alanyl-D-glutamyl-meso-2,6-diaminoheptanedioate:D-alanyl-D-alanine ligase(ADP-forming) | ATP + Ala-Ala + UDP-N-acetylmuramoyl-L-alanyl-D-gamma-glutamyl-meso-2-6-diaminopimelate -> ADP + Phosphate + H+ + UDP-N-acetylmuramoyl-L-alanyl-D-glutamyl-6-carboxy-L-lysyl-D-alanyl- D-alanine | cytosol | 6.3.2.10, 6.3.2.15 | - | -
2,3,4,5-Tetrahydrodipicolinate:NADP+ oxidoreductase | NADPH + H+ + Dihydrodipicolinate -> NADP + tetrahydrodipicolinate | cytosol | 1.3.1.26 | - | -